One subsystem of SRR9220547.asm1 (Gibbons-Lab/2021_microbiome_course_data), a genome-scale metabolic model of an organism or community that the file does not name: 22 reactions and 28 genes.
The model file names no subsystems; reactions are grouped by the subsystem or pathway that their identifiers have in BiGG, VMH, KEGG or MetaCyc, so a group may be only a fragment of its pathway.

reaction | equation | compartment | EC | gene rule | PMID
AADb | Acetate + ATP <-> Acetyl-adenylate + Diphosphate | cytosol | - | k141_1097_5 | -
AADa | Acetyl-adenylate + CoA <-> Acetyl-CoA + AMP | cytosol | - | k141_1097_5 | -
Acetaldehyde dehydrogenase (acetylating) | Acetaldehyde + CoA + NAD+ <-> Acetyl-CoA + H+ + NADH | cytosol | 1.2.1.10 | k141_483_11 | -
Phosphotransacetylase | Acetyl-CoA + Phosphate <-> Acetyl phosphate + CoA | cytosol | 2.3.1.8 | k141_684_7 | -
Acetate kinase | Acetate + ATP <-> Acetyl phosphate + ADP | cytosol | 2.7.2.1, 2.7.2.15 | k141_19_21 | -
2-alpha-Hydroxyethylthiamine diphosphate lipoamide | Hydroxy ethyl Thiamin diphosphate + Lipoamide <-> S-Acetyldihydrolipoamide + Thiamine diphosphate | cytosol | - | k141_775_55 or (k141_775_55 and k141_775_56) | -
Acetyl-CoA synthetase | Acetate + ATP + CoA -> Acetyl-CoA + AMP + Diphosphate | cytosol | 6.2.1.1 | k141_1097_5 | -
Aldose reductase (acetol) | Acetol cytosol + H+ + NADPH -> (S)-Propane-1,2-diol + NADP+ | cytosol | - | k141_268_25 or k141_309_117 or k141_483_11 | -
L LACD | 2 Ferricytochrome c C42H52FeN8O6S2 + L-Lactate -> 2 Ferrocytochrome c C42H53FeN8O6S2 + Pyruvate | cytosol | - | k141_477_57 | -
D3AIBT | D-3-Amino-isobutanoate + Pyruvate <-> 2-Methyl-3-oxopropanoate + L-Alanine | cytosol | - | - | -
D-lactate dehydrogenase | D-Lactate + NAD+ <-> H+ + NADH + Pyruvate | cytosol | 1.1.1.28 | k141_369_13 | -
Pyruvate formate lyase | CoA + Pyruvate -> Acetyl-CoA + Formate | cytosol | 2.3.1.54 | k141_309_36 or k141_309_37 or (k141_309_36 and k141_309_37) | -
Pyruvate flavodoxin oxidoreductase | CoA + Flavodoxin (oxidized) - obsolete + H+ + Pyruvate -> Acetyl-CoA + CO2 + Flavodoxin (reduced) - obsolete | cytosol | 1.2.7.-, 1.2.7.1 | k141_353_27 | -
Pyruvate oxidase | H+ + O2 + Phosphate + Pyruvate -> Acetyl phosphate + CO2 + Hydrogen peroxide | cytosol | - | k141_1008_5 | -
Lactate racemase | L-Lactate <-> D-Lactate | cytosol | 5.1.2.1 | k141_1121_7 | -
Sodium transport out via ABC system | ATP [cytosol] + H2O [cytosol] + Sodium [cytosol] -> ADP [cytosol] + H+ [cytosol] + Sodium [extracellular space] + Phosphate [cytosol] | several | 3.6.3.15, 3.6.3.7 | k141_1206_11 or (k141_168_34 and k141_168_35 and k141_168_36 and k141_168_37 and k141_168_40) | -
Oxaloacetate decarboxylase | H+ + Oxaloacetate -> CO2 + Pyruvate | cytosol | 1.1.1.38, 1.1.1.40, 4.1.1.3 | k141_268_26 and k141_268_33 | -
Oxaloacetate decarboxylase sodium pump | H+ [cytosol] + 2 Sodium [cytosol] + Oxaloacetate [cytosol] -> CO2 [cytosol] + 2 Sodium [periplasm] + Pyruvate [cytosol] | several | - | k141_268_26 and k141_268_33 | -
Alcohol dehydrogenase  reverse rxn  acetaldehyde   ethanol | Acetaldehyde + H+ + NADH <-> Ethanol + NAD+ | cytosol | 1.1.1.1, 1.1.1.71 | k141_684_24 or k141_801_18 or k141_88_4 | -
Alcohol dehydrogenase (ethanol) | Ethanol + NAD+ <-> Acetaldehyde + H+ + NADH | cytosol | 1.1.1.1, 1.1.1.71 | k141_483_11 | -
MLG | Reduced glutathione + H+ + Methylglyoxal -> S-lactoyl-glutathione | cytosol | - | k141_168_32 | -
SLGH | H2O + S-lactoyl-glutathione -> Reduced glutathione + 2 H+ + D-Lactate | cytosol | - | k141_775_24 | -

Genes: k141_1097_5, k141_483_11, k141_19_21, k141_775_55, k141_775_56, k141_684_24, k141_801_18, k141_88_4, k141_268_25, k141_309_117, k141_369_13, k141_477_57, k141_1121_7, k141_168_32, k141_1206_11, k141_168_34, k141_168_35, k141_168_36, k141_168_37, k141_168_40, k141_268_26, k141_268_33, k141_309_36, k141_309_37, k141_353_27, k141_684_7, k141_1008_5, k141_775_24

Subsystem: Pyruvate metabolism